One subsystem of Lactobacillus brevis subsp gravesensis ATCC 27305 (princebaban11-AxcGod/Cognibiota_Insilico), a genome-scale metabolic model of Levilactobacillus brevis: 7 reactions and 13 genes.
The model file names no subsystems; reactions are grouped by the subsystem or pathway that their identifiers have in BiGG, VMH, KEGG or MetaCyc, so a group may be only a fragment of its pathway.

reaction | equation | compartment | EC | gene rule | PMID
Alanine Racemase | L-alanine <=> D-alanine | cytosol | 5.1.1.1 | 525310.3.2706.peg | -
D-alanine--D-alanine ligase (EC 6.3.2.4) | 2 D-alanine + ATP-energy => ADP + D-Alanyl-D-alanine + H+ + phosphate | cytosol | - | 525310.3.peg.2032 | -
Asparagine Synthase (Glutamine-Hydrolysing) | L-aspartate + ATP-energy + L-glutamine + H2O => AMP + L-asparagine + L-glutamate + H+ + Diphosphate | cytosol | 6.3.5.4 | 525310.3.2438_11.peg | -
L-Asparagine Amidohydrolase / Cyanoamino Acid Metabolism / Nitrogen Metabolism Ec:3.5.1.1 Ec:3.5.1.38 | L-asparagine + H2O => L-aspartate + Ammonium | cytosol | - | 525310.3.1546_15.peg | -
L-aspartase | L-aspartate => Fumarate + Ammonium | cytosol | 4.3.1.1 | 525310.3.peg.1125 or 525310.3.peg.1529 or 525310.3.peg.1938 | -
Aspartate Transaminase | 2-Oxoglutarate + L-aspartate <=> L-glutamate + Oxaloacetate | cytosol | 2.6.1.1 | 525310.3.1273.peg or 525310.3.1288.peg or 525310.3.173.peg or 525310.3.2222.peg or 525310.3.675.peg | -
L-aspartate oxidase | L-aspartate + H2O + O2 => Hydrogen peroxide + Ammonium + Oxaloacetate | cytosol | 1.4.3.16, 1.4.3.2 | 525310.3.peg.519 | -

Genes: 525310.3.2438_11.peg, 525310.3.peg.2032, 525310.3.2706.peg, 525310.3.peg.1125, 525310.3.peg.1529, 525310.3.peg.1938, 525310.3.1273.peg, 525310.3.1288.peg, 525310.3.173.peg, 525310.3.2222.peg, 525310.3.675.peg, 525310.3.1546_15.peg, 525310.3.peg.519

Subsystem: Alanine and Aspartate Metabolism